Unassigned in Acinetobacter baumannii NIPH 190
Subsystem of AGORA2 Acinetobacter baumannii NIPH 190, a genome-scale metabolic model of Acinetobacter baumannii NIPH 190, version 2.01. It holds 5 reactions and 4 genes.

reaction | equation | compartment | EC | gene rule | PMID
r0318i: Propanoate:CoA ligase (AMP-forming) irreversible | ATP + H+ + Propionate => Propinol adenylate + Diphosphate | cytosol | - | F962_RS06300 | -
r0220: Propinol Adenylate:Coa Ligase (AMP-Forming) Ec:6.2.1.17 Ec:6.2.1.1 | Propinol adenylate + CoA <=> AMP + H+ + Propanoyl-CoA | cytosol | 6.2.1.17 | F962_RS06300 | -
r0339: ATP:(R)-Glycerate 3-Phosphotransferase Ec:2.7.1.31 | ATP + D-glycerate => 3-Phospho-D-glycerate + ADP + H+ | cytosol | 2.7.1.31 | F962_RS09495 | -
r0422: Isocitrate:NADP+ Oxidoreductase (Decarboxylating) Ec:1.1.1.42 | Isocitrate + NADP+ <=> oxalatosuccinate(3-) + H+ + NADPH | cytosol | 1.1.1.42 | F962_RS10150 or F962_RS10330 | -
r0082: Oxalosuccinate:NADP+ Oxidoreductase (Decarboxylating) Ec:1.1.1.42 | oxalatosuccinate(3-) + H+ => 2-Oxoglutarate + CO2 | cytosol | 1.1.1.42 | F962_RS10150 or F962_RS10330 | -

Genes: F962_RS10150, F962_RS10330, F962_RS06300, F962_RS09495